A KEGG organism pathway
Organism: Mycobacterium marinum E11 (Prokaryotes > Bacteria > Actinomycetota > Mycobacterium)
The steps and any description are KEGG's general ones. This genome's genes are matched to them by orthology.
Only part of this genome's gene assignments is listed here.

Genes
  phoS2_1 (MMARE11_12020): periplasmic phosphate-binding lipoprotein PhoS2_1 [K02040]
  pstS2 (MMARE11_43880): periplasmic phosphate-binding lipoprotein PstS2 [K02040]
  phoS2 (MMARE11_43920): periplasmic phosphate-binding lipoprotein PhoS2 [K02040]
  phoS3 (MMARE11_46710): phosphate-binding protein 3 precursor, PhoS3 [K02040]
  dnaK (MMARE11_05860): molecular chaperone DnaK [K04043]
  groEL2 (MMARE11_07090): chaperonin GroEL [K04077; EC 5.6.1.7]
  groEL1 (MMARE11_10840): chaperonin GroEL [K04077; EC 5.6.1.7]
  pknG (MMARE11_06620): serine/threonine-protein kinase PknG [K14949; EC 2.7.11.1]
  MMARE11_50650: 19 kDa lipoprotein antigen precursor LpqH-like protein [K14953]
  lpqH (MMARE11_51340): 19 kDa lipoprotein antigen precursor LpqH [K14953]
  lprG (MMARE11_21420): lipoprotein LprG [K14954]
  lprA (MMARE11_39620): lipoprotein LprA [K14955]

Name of this pathway: Tuberculosis - Mycobacterium marinum E11
KEGG pathway mmae05152
Class: Human Diseases > Infectious disease: bacterial

Tuberculosis, or TB, is an infectious disease caused by Mycobacterium tuberculosis. One third of the world's population is thought to be infected with TB. About 90% of those infected result in latent infections, and about 10% of latent infections develop active diseases when their immune system is impaired due to the age, other diseases such as AIDS or exposure to immunosuppressive drugs. TB is transmitted through the air and primarily attacks the lungs, then it can spread by the circulatory system to other parts of body. Once TB bacilli have entered the host by the respiratory route and infected macrophages in the lungs, they interfere with phagosomal maturation, antigen presentation, apoptosis and host immune system to establish persistent or latent infection.
